Secondary transporters in an organism or community that the file does not name
Subsystem of SRR9206179.asm1 (Gibbons-Lab/2021_microbiome_course_data), a genome-scale metabolic model of an organism or community that the file does not name. It holds 6 reactions and 5 genes.
The model file names no subsystems; reactions are grouped by the subsystem or pathway that their identifiers have in BiGG, VMH, KEGG or MetaCyc, so a group may be only a fragment of its pathway.

1. ABG4t2
   4-aminobenzoate-glutamate [extracellular space] + H+ [extracellular space] → 4-aminobenzoate-glutamate [cytosol] + H+ [cytosol]
   Genes: k141_61_57

2. CAt6
   Calcium [cytosol] + Sodium [extracellular space] ⇌ Calcium [extracellular space] + Sodium [cytosol]
   Genes: k141_85_58

3. GALt2_3
   Beta D-Galactose [extracellular space] + H+ [extracellular space] → Beta D-Galactose [cytosol] + H+ [cytosol]

4. NAt6
   H+ [extracellular space] + Sodium [extracellular space] → H+ [cytosol] + Sodium [cytosol]
   Genes: k141_101_54 or k141_61_122

5. D sorbitol transport in via proton symport (SBTt2)
   H+ [extracellular space] + D-Sorbitol [extracellular space] → H+ [cytosol] + D-Sorbitol [cytosol]

6. Major Facilitator(MFS) TCDB:2.A.1.14.6 (r2136)
   Sodium [extracellular space] + Phosphate [extracellular space] → Sodium [cytosol] + Phosphate [cytosol]
   Genes: k141_81_13